Transport in an organism or community that the file does not name
Subsystem of Muricauda_eckloniae (AuReMe/HoloInteract), a genome-scale metabolic model of an organism or community that the file does not name. It holds 11 reactions and 12 genes.
The model file names no subsystems; reactions are grouped by the subsystem or pathway that their identifiers have in BiGG, VMH, KEGG or MetaCyc, so a group may be only a fragment of its pathway.

- menaquinone-9 [cytosol] + 5 H+ [cytosol] + NADH [cytosol] → 4 H+ [extracellular] + menaquinol-9 [cytosol] + NAD+ [cytosol]. RXN-21415, encoded by (BSI__Clin_U_DA1__k141_92798_85) or (BSI__Clin_U_DA1__k141_156287_107).
- ATP [cytosol] + a ferric hydroxamate complex [extracellular] + H2O [cytosol] → ADP [cytosol] + phosphate [cytosol] + a ferric hydroxamate complex [cytosol] + H+ [cytosol]. ABC-11-RXN.cp, encoded by BSI__Clin_U_DA1__k141_137024_419.
- ATP [cytosol] + iron(III)-enterobactin complex [extracellular] + H2O [cytosol] → ADP [cytosol] + phosphate [cytosol] + iron(III)-enterobactin complex [cytosol] + H+ [cytosol]. ABC-10-RXN.cp, encoded by BSI__Clin_U_DA1__k141_137024_419.
- ATP [cytosol] + iron(III) dicitrate [extracellular] + H2O [cytosol] → ADP [cytosol] + phosphate [cytosol] + iron(III) dicitrate [cytosol] + H+ [cytosol]. Fe(III)dicitrate-ABC transport, encoded by BSI__Clin_U_DA1__k141_137024_419.
- an antigen peptide [cytosol] + H2O [cytosol] + ATP [cytosol] → an antigen peptide [extracellular] + phosphate [cytosol] + ADP [cytosol] + H+ [cytosol]. ABC-type peptide transporter, encoded by BSI__Clin_U_DA1__k141_137024_168.
- 2 Na+ [cytosol] + a ubiquinone [cytosol] + NADH [cytosol] + H+ [cytosol] → 2 Na+ [extracellular] + a ubiquinol [cytosol] + NAD+ [cytosol]. TRANS-RXN-214, encoded by (BSI__Clin_U_DA1__k141_67297_17) or (BSI__Clin_U_DA1__k141_67297_15) or (BSI__Clin_U_DA1__k141_67297_18) or (BSI__Clin_U_DA1__k141_67297_13) or (BSI__Clin_U_DA1__k141_67297_16) or (BSI__Clin_U_DA1__k141_67297_14).
- Na+ [cytosol] + a menaquinone [cytosol] + NADH [cytosol] + H+ [cytosol] → Na+ [extracellular] + a menaquinol [cytosol] + NAD+ [cytosol]. RXN-22450, encoded by (BSI__Clin_U_DA1__k141_67297_17) or (BSI__Clin_U_DA1__k141_67297_15) or (BSI__Clin_U_DA1__k141_67297_18) or (BSI__Clin_U_DA1__k141_67297_13) or (BSI__Clin_U_DA1__k141_67297_16) or (BSI__Clin_U_DA1__k141_67297_14).
- Cu+ [cytosol] + ATP [cytosol] + H2O [cytosol] → Cu+ [extracellular] + ADP [cytosol] + phosphate [cytosol] + H+ [cytosol]. RXN-14455, encoded by BSI__Clin_U_DA1__k141_42784_89.
- Cu2+ [cytosol] + ATP [cytosol] + H2O [cytosol] → Cu2+ [extracellular] + ADP [cytosol] + phosphate [cytosol] + H+ [cytosol]. Copper export via ATPase, encoded by BSI__Clin_U_DA1__k141_42784_89.
- a protein [cytosol] + H2O [cytosol] + ATP [cytosol] → a protein [extracellular] + phosphate [cytosol] + ADP [cytosol] + H+ [cytosol]. ABC-type peptide transporter, encoded by BSI__Clin_U_DA1__k141_137024_168.
- Fe3+ [extracellular] + ATP [cytosol] + H2O [cytosol] → Fe3+ [cytosol] + ADP [cytosol] + phosphate [cytosol] + H+ [cytosol]. Fe3+-ABC transport, encoded by BSI__Clin_U_DA1__k141_119494_181.